A KEGG organism pathway
Organism: Salinimonas iocasae (Prokaryotes > Bacteria > other Gammaproteobacteria > Salinimonas) (part 3 of 8)
Derived from the reference map by orthology, which does not show that the pathway is active here.

Reaction sequence 19:
(1) Phosphoenolpyruvate + D-Erythrose 4-phosphate <=> 2-Dehydro-3-deoxy-D-arabino-heptonate 7-phosphate. Phosphoenolpyruvate + D-Erythrose 4-phosphate + H2O <=> 2-Dehydro-3-deoxy-D-arabino-heptonate 7-phosphate + Orthophosphate (R01826, EC 2.5.1.54). Catalysed by 3-deoxy-7-phosphoheptulonate synthase: FBQ74_11330, FBQ74_11670.
(2) 2-Dehydro-3-deoxy-D-arabino-heptonate 7-phosphate <=> 3-Dehydroquinate. 2-Dehydro-3-deoxy-D-arabino-heptonate 7-phosphate <=> 3-Dehydroquinate + Orthophosphate (R03083, EC 4.2.3.4). Catalysed by 3-dehydroquinate synthase: aroB (FBQ74_15615).
(3) 3-Dehydroquinate <=> 3-Dehydroshikimate. 3-Dehydroquinate <=> 3-Dehydroshikimate + H2O (R03084, EC 4.2.1.10). Catalysed by 3-dehydroquinate dehydratase II: aroQ (FBQ74_16385).
(4) 3-Dehydroshikimate <=> Shikimate. Shikimate + NADP+ <=> 3-Dehydroshikimate + NADPH + H+ (R02413, EC 1.1.1.25). Catalysed by shikimate dehydrogenase: aroE (FBQ74_00150).
(5) Shikimate <=> Shikimate 3-phosphate. ATP + Shikimate <=> ADP + Shikimate 3-phosphate (R02412, EC 2.7.1.71). Catalysed by shikimate kinase: aroK (FBQ74_15610).
(6) Shikimate 3-phosphate <=> 5-O-(1-Carboxyvinyl)-3-phosphoshikimate. Phosphoenolpyruvate + Shikimate 3-phosphate <=> Orthophosphate + 5-O-(1-Carboxyvinyl)-3-phosphoshikimate (R03460, EC 2.5.1.19). Catalysed by 3-phosphoshikimate 1-carboxyvinyltransferase: aroA (FBQ74_07840).
(7) 5-O-(1-Carboxyvinyl)-3-phosphoshikimate <=> Chorismate. 5-O-(1-Carboxyvinyl)-3-phosphoshikimate <=> Chorismate + Orthophosphate (R01714, EC 4.2.3.5). Catalysed by chorismate synthase: aroC (FBQ74_12080).

Reaction sequence 20:
(1) D-Erythrose 4-phosphate <=> 4-Phospho-D-erythronate. D-Erythrose 4-phosphate + NAD+ + H2O <=> 4-Phospho-D-erythronate + NADH + H+ (R01825, EC 1.2.1.72). Catalysed by D-erythrose 4-phosphate dehydrogenase: FBQ74_13780.
(2) 4-Phospho-D-erythronate <=> 2-Oxo-3-hydroxy-4-phosphobutanoate. 4-Phospho-D-erythronate + NAD+ <=> 2-Oxo-3-hydroxy-4-phosphobutanoate + NADH + H+ (R04210, EC 1.1.1.290). Catalysed by erythronate-4-phosphate dehydrogenase: FBQ74_06515.
(3) 2-Oxo-3-hydroxy-4-phosphobutanoate <=> O-Phospho-4-hydroxy-L-threonine. O-Phospho-4-hydroxy-L-threonine + 2-Oxoglutarate <=> 2-Oxo-3-hydroxy-4-phosphobutanoate + L-Glutamate (R05085, EC 2.6.1.52). Catalysed by phosphoserine aminotransferase: serC (FBQ74_07835).
(4) O-Phospho-4-hydroxy-L-threonine <=> 2-Amino-3-oxo-4-phosphonooxybutyrate. O-Phospho-4-hydroxy-L-threonine + NAD+ <=> 2-Amino-3-oxo-4-phosphonooxybutyrate + NADH + H+ (R05681, EC 1.1.1.262). Catalysed by 4-hydroxythreonine-4-phosphate dehydrogenase: pdxA (FBQ74_14085).
(5) 2-Amino-3-oxo-4-phosphonooxybutyrate <=> 3-Amino-2-oxopropyl phosphate. 2-Amino-3-oxo-4-phosphonooxybutyrate <=> 3-Amino-2-oxopropyl phosphate + CO2 (R07406, EC 1.1.1.262). Catalysed by 4-hydroxythreonine-4-phosphate dehydrogenase: pdxA.
(6) 3-Amino-2-oxopropyl phosphate <=> Pyridoxine phosphate. 3-Amino-2-oxopropyl phosphate + 1-Deoxy-D-xylulose 5-phosphate <=> Pyridoxine phosphate + Orthophosphate + 2 H2O (R05838, EC 2.6.99.2). Catalysed by pyridoxine 5-phosphate synthase: pdxJ (FBQ74_14040).
(7) Pyridoxine phosphate <=> Pyridoxal phosphate. Pyridoxine phosphate + Oxygen <=> Hydrogen peroxide + Pyridoxal phosphate (R00278, EC 1.4.3.5). Catalysed by pyridoxamine 5'-phosphate oxidase: pdxH (FBQ74_05810), FBQ74_09715.

Reaction sequence 21:
(1) D-Fructose 6-phosphate <=> D-Glucosamine 6-phosphate. L-Glutamine + D-Fructose 6-phosphate <=> L-Glutamate + D-Glucosamine 6-phosphate (R00768, EC 2.6.1.16). Catalysed by glutamine---fructose-6-phosphate transaminase (isomerizing): glmS (FBQ74_16265).
(2) D-Glucosamine 6-phosphate <=> alpha-D-Glucosamine 1-phosphate. alpha-D-Glucosamine 1-phosphate <=> D-Glucosamine 6-phosphate (R02060, EC 5.4.2.10). Catalysed by phosphoglucosamine mutase: glmM (FBQ74_02465), glmM (FBQ74_09045).
(3) alpha-D-Glucosamine 1-phosphate <=> N-Acetyl-alpha-D-glucosamine 1-phosphate. Acetyl-CoA + alpha-D-Glucosamine 1-phosphate <=> CoA + N-Acetyl-alpha-D-glucosamine 1-phosphate (R05332, EC 2.3.1.157). Catalysed by bifunctional UDP-N-acetylglucosamine pyrophosphorylase / glucosamine-1-phosphate N-acetyltransferase: glmU (FBQ74_16280).
(4) N-Acetyl-alpha-D-glucosamine 1-phosphate <=> UDP-N-acetyl-alpha-D-glucosamine. UTP + N-Acetyl-alpha-D-glucosamine 1-phosphate <=> Diphosphate + UDP-N-acetyl-alpha-D-glucosamine (R00416, EC 2.7.7.23). Catalysed by bifunctional UDP-N-acetylglucosamine pyrophosphorylase / glucosamine-1-phosphate N-acetyltransferase: glmU.
(5) UDP-N-acetyl-alpha-D-glucosamine <=> UDP-N-acetyl-3-(1-carboxyvinyl)-D-glucosamine. Phosphoenolpyruvate + UDP-N-acetyl-alpha-D-glucosamine <=> UDP-N-acetyl-3-(1-carboxyvinyl)-D-glucosamine + Orthophosphate (R00660, EC 2.5.1.7). Catalysed by UDP-N-acetylglucosamine 1-carboxyvinyltransferase: murA (FBQ74_13885).
(6) UDP-N-acetyl-3-(1-carboxyvinyl)-D-glucosamine <=> UDP-N-acetylmuramate. UDP-N-acetylmuramate + NAD+ <=> UDP-N-acetyl-3-(1-carboxyvinyl)-D-glucosamine + NADH + H+ (R03191, EC 1.3.1.98). Catalysed by UDP-N-acetylmuramate dehydrogenase: murB (FBQ74_02540). Alternatively: UDP-N-acetylmuramate + NADP+ <=> UDP-N-acetyl-3-(1-carboxyvinyl)-D-glucosamine + NADPH + H+ (R03192, EC 1.3.1.98). Catalysed by UDP-N-acetylmuramate dehydrogenase: murB.

Reaction sequence 22:
(1) Chorismate <=> Anthranilate. Chorismate + Ammonia <=> Anthranilate + Pyruvate + H2O (R00985, EC 4.1.3.27). Catalysed by anthranilate synthase component I: FBQ74_11135; anthranilate synthase component II: FBQ74_11140. Alternatively: Chorismate + L-Glutamine <=> Anthranilate + Pyruvate + L-Glutamate (R00986, EC 4.1.3.27). Catalysed by anthranilate synthase component I: FBQ74_11135; anthranilate synthase component II: FBQ74_11140.
(2) Anthranilate <=> N-(5-Phospho-D-ribosyl)anthranilate. N-(5-Phospho-D-ribosyl)anthranilate + Diphosphate <=> Anthranilate + 5-Phospho-alpha-D-ribose 1-diphosphate (R01073, EC 2.4.2.18). Catalysed by anthranilate phosphoribosyltransferase: trpD (FBQ74_11145).
(3) N-(5-Phospho-D-ribosyl)anthranilate <=> 1-(2-Carboxyphenylamino)-1-deoxy-D-ribulose 5-phosphate (R03509, EC 5.3.1.24). Catalysed by indole-3-glycerol phosphate synthase / phosphoribosylanthranilate isomerase: trpCF (FBQ74_11150).
(4) 1-(2-Carboxyphenylamino)-1-deoxy-D-ribulose 5-phosphate <=> Indoleglycerol phosphate. 1-(2-Carboxyphenylamino)-1-deoxy-D-ribulose 5-phosphate <=> Indoleglycerol phosphate + CO2 + H2O (R03508, EC 4.1.1.48). Catalysed by indole-3-glycerol phosphate synthase / phosphoribosylanthranilate isomerase: trpCF.
(5) Indoleglycerol phosphate <=> L-Tryptophan. L-Serine + Indoleglycerol phosphate <=> L-Tryptophan + D-Glyceraldehyde 3-phosphate + H2O (R02722, EC 4.2.1.20). Catalysed by tryptophan synthase alpha chain: trpA (FBQ74_11160); tryptophan synthase beta chain: trpB (FBQ74_11155).

Reaction sequence 23:
(1) Acetyl-CoA + Oxaloacetate <=> Citrate. Reaction R00351 (gltA, prpC), as in step 1 of reaction sequence 4.
(2) Citrate <=> cis-Aconitate. Reaction R01325 (acnA, acnB), as in step 2 of reaction sequence 4.
(3) cis-Aconitate <=> Isocitrate. Reaction R01900 (acnA, acnB), as in step 2 of reaction sequence 4.
(4) Isocitrate <=> Glyoxylate. Isocitrate <=> Succinate + Glyoxylate (R00479, EC 4.1.3.1). Catalysed by isocitrate/methylisocitrate lyase: FBQ74_05320.
(5) Acetyl-CoA + Glyoxylate <=> (S)-Malate. (S)-Malate + CoA <=> Acetyl-CoA + H2O + Glyoxylate (R00472, EC 2.3.3.9). Catalysed by malate synthase: FBQ74_05310.
(6) (S)-Malate <=> Oxaloacetate. Reaction R00342 (mdh), as in step 10 of reaction sequence 4.

Reaction sequence 24:
(1) L-Aspartate <=> 4-Phospho-L-aspartate. Reaction R00480 (lysC, thrA), as in step 1 of reaction sequence 11.
(2) 4-Phospho-L-aspartate <=> L-Aspartate 4-semialdehyde. Reaction R02291 (FBQ74_06520, asd), as in step 2 of reaction sequence 11.
(3) L-Aspartate 4-semialdehyde <=> L-Homoserine. L-Homoserine + NAD+ <=> L-Aspartate 4-semialdehyde + NADH + H+ (R01773, EC 1.1.1.3). Catalysed by bifunctional aspartokinase / homoserine dehydrogenase 1: thrA. Alternatively: L-Homoserine + NADP+ <=> L-Aspartate 4-semialdehyde + NADPH + H+ (R01775, EC 1.1.1.3). Catalysed by bifunctional aspartokinase / homoserine dehydrogenase 1: thrA.
(4) L-Homoserine <=> O-Phospho-L-homoserine. ATP + L-Homoserine <=> ADP + O-Phospho-L-homoserine (R01771, EC 2.7.1.39). Catalysed by homoserine kinase: thrB (FBQ74_04215).
(5) O-Phospho-L-homoserine <=> L-Threonine. O-Phospho-L-homoserine + H2O <=> L-Threonine + Orthophosphate (R01466, EC 4.2.3.1). Catalysed by threonine synthase: thrC (FBQ74_04220).

Reaction sequence 25 (genes listed for only part of it):
(1) AMP <=> IMP. Reaction R00181. No gene is listed for this step.
(2) IMP <=> Inosine. IMP + H2O <=> Inosine + Orthophosphate (R01126, EC 3.1.3.5, 3.1.3.-). Catalysed by 5'/3'-nucleotidase: surE (FBQ74_14770); GMP/IMP 5'-nucleotidase: FBQ74_16610.
(3) From the substrate of step 1: AMP <=> Adenosine. AMP + H2O <=> Adenosine + Orthophosphate (R00183, EC 3.1.3.5). Catalysed by 5'/3'-nucleotidase: surE.
(4) Adenosine <=> Inosine. Adenosine + H2O <=> Inosine + Ammonia (R01560, EC 3.5.4.4). Catalysed by purine-nucleoside/S-methyl-5'-thioadenosine phosphorylase / adenosine deaminase: pgeF (FBQ74_05995).
(5) Inosine <=> Hypoxanthine. Inosine + Orthophosphate <=> Hypoxanthine + alpha-D-Ribose 1-phosphate (R01863, EC 2.4.2.1). Catalysed by purine-nucleoside/S-methyl-5'-thioadenosine phosphorylase / adenosine deaminase: pgeF.
(6) Hypoxanthine <=> Xanthine. Hypoxanthine + NAD+ + H2O <=> Xanthine + NADH + H+ (R01768, EC 1.17.1.4). Catalysed by xanthine dehydrogenase YagR molybdenum-binding subunit: FBQ74_16325; xanthine dehydrogenase YagS FAD-binding subunit: FBQ74_16320; xanthine dehydrogenase YagT iron-sulfur-binding subunit: FBQ74_16315.
(7) Xanthine <=> Urate. Xanthine + NAD+ + H2O <=> Urate + NADH + H+ (R02103, EC 1.17.1.4). Catalysed by xanthine dehydrogenase YagR molybdenum-binding subunit: FBQ74_16325; xanthine dehydrogenase YagS FAD-binding subunit: FBQ74_16320; xanthine dehydrogenase YagT iron-sulfur-binding subunit: FBQ74_16315.

Reaction sequence 26:
(1) IMP <=> Xanthosine 5'-phosphate. IMP + NAD+ + H2O <=> Xanthosine 5'-phosphate + NADH + H+ (R01130, EC 1.1.1.205). Catalysed by IMP dehydrogenase: guaB (FBQ74_05520).
(2) Xanthosine 5'-phosphate <=> GMP. ATP + Xanthosine 5'-phosphate + Ammonia <=> AMP + Diphosphate + GMP (R01230, EC 6.3.5.2). Catalysed by GMP synthase (glutamine-hydrolysing): guaA (FBQ74_05525). Alternatively: ATP + Xanthosine 5'-phosphate + L-Glutamine + H2O <=> AMP + Diphosphate + GMP + L-Glutamate (R01231, EC 6.3.5.2). Catalysed by GMP synthase (glutamine-hydrolysing): guaA.
(3) GMP <=> GDP. ATP + GMP <=> ADP + GDP (R00332, EC 2.7.4.8). Catalysed by guanylate kinase: FBQ74_00650.
(4) GDP <=> GTP. ATP + GDP <=> ADP + GTP (R00330, EC 2.7.4.6). Catalysed by nucleoside-diphosphate kinase: FBQ74_05470.

Reaction sequence 27:
(1) UMP <=> UDP. ATP + UMP <=> ADP + UDP (R00158, EC 2.7.4.22). Catalysed by uridylate kinase: pyrH (FBQ74_12935).
(2) UDP <=> UTP. ATP + UDP <=> ADP + UTP (R00156, EC 2.7.4.6). Catalysed by nucleoside-diphosphate kinase: FBQ74_05470.
(3) UTP <=> CTP. ATP + UTP + Ammonia <=> ADP + Orthophosphate + CTP (R00571, EC 6.3.4.2). Catalysed by CTP synthase: FBQ74_13310. Alternatively: ATP + UTP + L-Glutamine + H2O <=> ADP + Orthophosphate + CTP + L-Glutamate (R00573, EC 6.3.4.2). Catalysed by CTP synthase: FBQ74_13310.
(4) CTP <=> CDP. ATP + CDP <=> ADP + CTP (R00570, EC 2.7.4.6). Catalysed by nucleoside-diphosphate kinase: FBQ74_05470.

Reaction sequence 28:
(1) D-Glucuronate <=> D-Fructuronate (R01482, EC 5.3.1.12). Catalysed by glucuronate isomerase: uxaC (FBQ74_01355).
(2) D-Fructuronate <=> D-Mannonate. D-Mannonate + NAD+ <=> D-Fructuronate + NADH + H+ (R02454, EC 1.1.1.57). Catalysed by fructuronate reductase: FBQ74_01350.
(3) D-Mannonate <=> 2-Dehydro-3-deoxy-D-gluconate. D-Mannonate <=> 2-Dehydro-3-deoxy-D-gluconate + H2O (R05606, EC 4.2.1.8). Catalysed by mannonate dehydratase: FBQ74_01395.
(4) 2-Dehydro-3-deoxy-D-gluconate <=> 2-Dehydro-3-deoxy-6-phospho-D-gluconate. ATP + 2-Dehydro-3-deoxy-D-gluconate <=> ADP + 2-Dehydro-3-deoxy-6-phospho-D-gluconate (R01541, EC 2.7.1.45). Catalysed by 2-dehydro-3-deoxygluconokinase: FBQ74_01345.
(5) 2-Dehydro-3-deoxy-6-phospho-D-gluconate <=> Pyruvate + D-Glyceraldehyde 3-phosphate. 2-Dehydro-3-deoxy-6-phospho-D-gluconate <=> D-Glyceraldehyde 3-phosphate + Pyruvate (R05605, EC 4.1.2.14). Catalysed by 2-dehydro-3-deoxyphosphogluconate aldolase / (4S)-4-hydroxy-2-oxoglutarate aldolase: FBQ74_07525.

Reaction sequence 29:
(1) L-Aspartate <=> Iminoaspartate. L-Aspartate + Oxygen <=> Iminoaspartate + Hydrogen peroxide (R00481, EC 1.4.3.16). Catalysed by L-aspartate oxidase: nadB (FBQ74_05765).
(2) Iminoaspartate <=> Quinolinate. Quinolinate + 2 H2O + Orthophosphate <=> Iminoaspartate + Glycerone phosphate (R04292, EC 2.5.1.72). Catalysed by quinolinate synthase: nadA (FBQ74_11495).
(3) Quinolinate <=> Nicotinate D-ribonucleotide. Nicotinate D-ribonucleotide + Diphosphate + CO2 <=> Quinolinate + 5-Phospho-alpha-D-ribose 1-diphosphate (R03348, EC 2.4.2.19). Catalysed by nicotinate-nucleotide pyrophosphorylase (carboxylating): nadC (FBQ74_04505).
(4) Nicotinate D-ribonucleotide <=> Deamino-NAD+. ATP + Nicotinate D-ribonucleotide <=> Diphosphate + Deamino-NAD+ (R03005, EC 2.7.7.18). Catalysed by nicotinate-nucleotide adenylyltransferase: nadD (FBQ74_09100).
(5) Deamino-NAD+ <=> NAD+. ATP + Deamino-NAD+ + Ammonia <=> AMP + Diphosphate + NAD+ (R00189, EC 6.3.1.5). Catalysed by NAD+ synthase: nadE (FBQ74_05730).

Reaction sequence 30:
(1) Pantothenate <=> D-4'-Phosphopantothenate. ATP + Pantothenate <=> ADP + D-4'-Phosphopantothenate (R03018, EC 2.7.1.33). Catalysed by type III pantothenate kinase: FBQ74_02550.
(2) D-4'-Phosphopantothenate <=> (R)-4'-Phosphopantothenoyl-L-cysteine. CTP + D-4'-Phosphopantothenate + L-Cysteine <=> CMP + Diphosphate + (R)-4'-Phosphopantothenoyl-L-cysteine (R04231, EC 6.3.2.5). Catalysed by phosphopantothenoylcysteine decarboxylase / phosphopantothenate---cysteine ligase: coaBC (FBQ74_00235).
(3) (R)-4'-Phosphopantothenoyl-L-cysteine <=> Pantetheine 4'-phosphate. (R)-4'-Phosphopantothenoyl-L-cysteine <=> Pantetheine 4'-phosphate + CO2 (R03269, EC 4.1.1.36). Catalysed by phosphopantothenoylcysteine decarboxylase / phosphopantothenate---cysteine ligase: coaBC.
(4) Pantetheine 4'-phosphate <=> Dephospho-CoA. ATP + Pantetheine 4'-phosphate <=> Diphosphate + Dephospho-CoA (R03035, EC 2.7.7.3). Catalysed by pantetheine-phosphate adenylyltransferase: coaD (FBQ74_00295).
(5) Dephospho-CoA <=> CoA. ATP + Dephospho-CoA <=> ADP + CoA (R00130, EC 2.7.1.24). Catalysed by dephospho-CoA kinase: coaE (FBQ74_04485).

Reaction sequence 31:
(1) Pimeloyl-[acyl-carrier protein] <=> 8-Amino-7-oxononanoate. Pimeloyl-[acyl-carrier protein] + L-Alanine <=> 8-Amino-7-oxononanoate + Acyl-carrier protein + CO2 (R10124, EC 2.3.1.47). Catalysed by 8-amino-7-oxononanoate synthase: bioF (FBQ74_11370).
(2) New starting compound: Pimeloyl-CoA <=> 8-Amino-7-oxononanoate. Pimeloyl-CoA + L-Alanine <=> 8-Amino-7-oxononanoate + CoA + CO2 (R03210, EC 2.3.1.47). Catalysed by 8-amino-7-oxononanoate synthase: bioF.
(3) 8-Amino-7-oxononanoate <=> 7,8-Diaminononanoate. S-Adenosyl-L-methionine + 8-Amino-7-oxononanoate <=> S-Adenosyl-4-methylthio-2-oxobutanoate + 7,8-Diaminononanoate (R03231, EC 2.6.1.62). Catalysed by adenosylmethionine---8-amino-7-oxononanoate aminotransferase: bioA (FBQ74_11380).
(4) 7,8-Diaminononanoate <=> Dethiobiotin. ATP + 7,8-Diaminononanoate + CO2 <=> ADP + Orthophosphate + Dethiobiotin (R03182, EC 6.3.3.3). Catalysed by dethiobiotin synthetase: bioD (FBQ74_11360).
(5) Dethiobiotin <=> Biotin. Dethiobiotin + Sulfur donor + 2 S-Adenosyl-L-methionine + 2 e- + 2 H+ <=> Biotin + 2 L-Methionine + 2 5'-Deoxyadenosine (R01078, EC 2.8.1.6). Catalysed by biotin synthase: bioB (FBQ74_11375).

Reaction sequence 32:
(1) GTP <=> (8S)-3',8-Cyclo-7,8-dihydroguanosine 5'-triphosphate. GTP + S-Adenosyl-L-methionine + Reduced acceptor <=> (8S)-3',8-Cyclo-7,8-dihydroguanosine 5'-triphosphate + 5'-Deoxyadenosine + L-Methionine + Acceptor (R09394, EC 4.1.99.22). Catalysed by GTP 3',8-cyclase: moaA (FBQ74_11305).
(2) (8S)-3',8-Cyclo-7,8-dihydroguanosine 5'-triphosphate <=> Precursor Z. (8S)-3',8-Cyclo-7,8-dihydroguanosine 5'-triphosphate + H2O <=> Precursor Z + Diphosphate (R11372, EC 4.6.1.17). Catalysed by cyclic pyranopterin monophosphate synthase: moaC (FBQ74_06960).
(3) Precursor Z <=> Molybdopterin. Precursor Z + 2 Thiocarboxy-[sulfur-carrier protein] <=> Molybdopterin + 2 Sulfur-carrier protein (R09395, EC 2.8.1.12). Catalysed by molybdopterin synthase catalytic subunit: FBQ74_06970.
(4) Molybdopterin <=> Adenylated molybdopterin. ATP + Molybdopterin <=> Diphosphate + Adenylated molybdopterin (R09726, EC 2.7.7.75). Catalysed by molybdopterin adenylyltransferase: moaB (FBQ74_06955).
(5) Adenylated molybdopterin <=> Molybdoenzyme molybdenum cofactor. Adenylated molybdopterin + Molybdate <=> Molybdoenzyme molybdenum cofactor + AMP + H2O (R09735, EC 2.10.1.1). Catalysed by molybdopterin molybdotransferase: FBQ74_09185.

Reaction sequence 33:
(1) IMP <=> N6-(1,2-Dicarboxyethyl)-AMP. GTP + IMP + L-Aspartate <=> GDP + Orthophosphate + N6-(1,2-Dicarboxyethyl)-AMP (R01135, EC 6.3.4.4). Catalysed by adenylosuccinate synthase: FBQ74_15160.
(2) N6-(1,2-Dicarboxyethyl)-AMP <=> AMP. N6-(1,2-Dicarboxyethyl)-AMP <=> Fumarate + AMP (R01083, EC 4.3.2.2). Catalysed by adenylosuccinate lyase: purB.
(3) AMP <=> ADP. ATP + AMP <=> 2 ADP (R00127, EC 2.7.4.3). Catalysed by adenylate kinase: FBQ74_06095.
(4) ADP <=> ATP. ATP + NDP <=> ADP + Nucleoside triphosphate (R00331, EC 2.7.4.6). Catalysed by nucleoside-diphosphate kinase: FBQ74_05470.

Reaction sequence 34:
(1) D-Ribulose 5-phosphate <=> D-Arabinose 5-phosphate. D-Arabinose 5-phosphate <=> D-Ribulose 5-phosphate (R01530, EC 5.3.1.13). Catalysed by arabinose-5-phosphate isomerase: FBQ74_13925.
(2) D-Arabinose 5-phosphate <=> 3-Deoxy-D-manno-octulosonate 8-phosphate. 3-Deoxy-D-manno-octulosonate 8-phosphate + Orthophosphate <=> Phosphoenolpyruvate + D-Arabinose 5-phosphate + H2O (R03254, EC 2.5.1.55). Catalysed by 2-dehydro-3-deoxyphosphooctonate aldolase (KDO 8-P synthase): FBQ74_10675.
(3) 3-Deoxy-D-manno-octulosonate 8-phosphate <=> 3-Deoxy-D-manno-octulosonate. 3-Deoxy-D-manno-octulosonate 8-phosphate + H2O <=> 3-Deoxy-D-manno-octulosonate + Orthophosphate (R03350, EC 3.1.3.45). Catalysed by 3-deoxy-D-manno-octulosonate 8-phosphate phosphatase (KDO 8-P phosphatase): kdsC (FBQ74_13930).
(4) 3-Deoxy-D-manno-octulosonate <=> CMP-3-deoxy-D-manno-octulosonate. CTP + 3-Deoxy-D-manno-octulosonate <=> Diphosphate + CMP-3-deoxy-D-manno-octulosonate (R03351, EC 2.7.7.38). Catalysed by 3-deoxy-manno-octulosonate cytidylyltransferase (CMP-KDO synthetase): kdsB (FBQ74_08865).

Reaction sequence 35 (genes listed for only part of it):
(1) L-Histidine <=> Urocanate. L-Histidine <=> Urocanate + Ammonia (R01168, EC 4.3.1.3). Catalysed by histidine ammonia-lyase: hutH (FBQ74_08730).
(2) Urocanate <=> 4-Imidazolone-5-propanoate. 4-Imidazolone-5-propanoate <=> Urocanate + H2O (R02914, EC 4.2.1.49). Catalysed by urocanate hydratase: hutU (FBQ74_08735).
(3) 4-Imidazolone-5-propanoate <=> N-Formimino-L-glutamate. 4-Imidazolone-5-propanoate + H2O <=> N-Formimino-L-glutamate (R02288, EC 3.5.2.7). Catalysed by imidazolonepropionase: FBQ74_08745.
(4) N-Formimino-L-glutamate <=> N-Formyl-L-glutamate. Reaction R02286. No gene is listed for this step.
(5) N-Formyl-L-glutamate <=> L-Glutamate. Reaction R00525. No gene is listed for this step.
  Alternative to steps 4-5: N-Formimino-L-glutamate <=> L-Glutamate. N-Formimino-L-glutamate + H2O <=> L-Glutamate + Formamide (R02285, EC 3.5.3.8). Catalysed by formiminoglutamase: hutG (FBQ74_08750).

Reaction sequence 36:
(1) Sulfate <=> Adenylyl sulfate. ATP + Sulfate <=> Diphosphate + Adenylyl sulfate (R00529, EC 2.7.7.4). Catalysed by sulfate adenylyltransferase subunit 1: cysN (FBQ74_11845); sulfate adenylyltransferase subunit 2: cysD (FBQ74_11830).
(2) Adenylyl sulfate <=> 3'-Phosphoadenylyl sulfate. ATP + Adenylyl sulfate <=> ADP + 3'-Phosphoadenylyl sulfate (R00509, EC 2.7.1.25). Catalysed by adenylylsulfate kinase: cysC (FBQ74_11835).
(3) 3'-Phosphoadenylyl sulfate <=> Sulfite. Thioredoxin + 3'-Phosphoadenylyl sulfate <=> Thioredoxin disulfide + Sulfite + Adenosine 3',5'-bisphosphate (R02021, EC 1.8.4.8). Catalysed by phosphoadenosine phosphosulfate reductase: FBQ74_03215.
(4) Sulfite <=> Hydrogen sulfide. Hydrogen sulfide + 3 NADP+ + 3 H2O <=> Sulfite + 3 NADPH + 3 H+ (R00858, EC 1.8.1.2). Catalysed by sulfite reductase (NADPH) flavoprotein alpha-component: FBQ74_03205; sulfite reductase (NADPH) hemoprotein beta-component: cysI (FBQ74_03210).

Reaction sequence 37:
(1) Glycine + Lipoylprotein <=> [Protein]-S8-aminomethyldihydrolipoyllysine + CO2 (R03425, EC 1.4.4.2). Catalysed by glycine cleavage system P protein (glycine dehydrogenase): gcvP (FBQ74_04660).
(2) [Protein]-S8-aminomethyldihydrolipoyllysine + Tetrahydrofolate <=> Dihydrolipoylprotein + 5,10-Methylenetetrahydrofolate + Ammonia (R04125, EC 2.1.2.10). Catalysed by glycine cleavage system T protein (aminomethyltransferase): gcvT (FBQ74_04650).
(3) Dihydrolipoylprotein <=> Lipoylprotein. Dihydrolipoylprotein + NAD+ <=> Lipoylprotein + NADH + H+ (R03815, EC 1.8.1.4). Catalysed by dihydrolipoyl dehydrogenase: lpdA.
(4) From the substrate of step 2: Glycine + Tetrahydrofolate <=> Ammonia + 5,10-Methylenetetrahydrofolate. Glycine + Tetrahydrofolate + NAD+ <=> 5,10-Methylenetetrahydrofolate + Ammonia + CO2 + NADH + H+ (R01221, EC 1.4.1.27). Catalysed by glycine cleavage system P protein (glycine dehydrogenase): gcvP; dihydrolipoyl dehydrogenase: lpdA; glycine cleavage system T protein (aminomethyltransferase): gcvT; glycine cleavage system H protein: gcvH (FBQ74_04655).

Reaction sequence 38:
(1) D-Galactose <=> alpha-D-Galactose (R10619, EC 5.1.3.3). Catalysed by aldose 1-epimerase: FBQ74_03050.
(2) alpha-D-Galactose <=> alpha-D-Galactose 1-phosphate. ATP + alpha-D-Galactose <=> ADP + alpha-D-Galactose 1-phosphate (R01092, EC 2.7.1.6). Catalysed by galactokinase: galK (FBQ74_00970).
(3) alpha-D-Galactose 1-phosphate + UDP-glucose <=> UDP-alpha-D-galactose + D-Glucose 1-phosphate. UDP-glucose + alpha-D-Galactose 1-phosphate <=> D-Glucose 1-phosphate + UDP-alpha-D-galactose (R00955, EC 2.7.7.12). Catalysed by UDPglucose--hexose-1-phosphate uridylyltransferase: FBQ74_00965.
(4) UDP-alpha-D-galactose <=> UDP-glucose. UDP-glucose <=> UDP-alpha-D-galactose (R00291, EC 5.1.3.2). Catalysed by UDP-glucose 4-epimerase: galE (FBQ74_13105).

Reaction sequence 39:
(1) 3-Methyl-2-oxobutanoic acid + Acetyl-CoA <=> alpha-Isopropylmalate. alpha-Isopropylmalate + CoA <=> Acetyl-CoA + 3-Methyl-2-oxobutanoic acid + H2O (R01213, EC 2.3.3.13). Catalysed by 2-isopropylmalate synthase: leuA (FBQ74_13325).
(2) alpha-Isopropylmalate => (2R,3S)-3-Isopropylmalate. alpha-Isopropylmalate <=> 2-Isopropylmaleate + H2O (R03968, EC 4.2.1.33). Catalysed by 3-isopropylmalate/(R)-2-methylmalate dehydratase large subunit: leuC (FBQ74_13335); 3-isopropylmalate/(R)-2-methylmalate dehydratase small subunit: leuD (FBQ74_13340). Then: (2R,3S)-3-Isopropylmalate <=> 2-Isopropylmaleate + H2O (R04001, EC 4.2.1.33). Catalysed by 3-isopropylmalate/(R)-2-methylmalate dehydratase large subunit: leuC; 3-isopropylmalate/(R)-2-methylmalate dehydratase small subunit: leuD.
(3) (2R,3S)-3-Isopropylmalate <=> 4-Methyl-2-oxopentanoate. (2R,3S)-3-Isopropylmalate + NAD+ <=> (2S)-2-Isopropyl-3-oxosuccinate + NADH + H+ (R04426, EC 1.1.1.85). Catalysed by 3-isopropylmalate dehydrogenase: leuB (FBQ74_13330). Then: 4-Methyl-2-oxopentanoate + CO2 <=> (2S)-2-Isopropyl-3-oxosuccinate (R01652). Non-enzymatic.

Reaction sequence 40:
(1) D-Glucose 1-phosphate <=> dTDP-glucose. dTTP + D-Glucose 1-phosphate <=> Diphosphate + dTDP-glucose (R02328, EC 2.7.7.24). Catalysed by glucose-1-phosphate thymidylyltransferase: rfbA (FBQ74_02480).
(2) dTDP-glucose <=> dTDP-4-oxo-6-deoxy-D-glucose. dTDP-glucose <=> dTDP-4-oxo-6-deoxy-D-glucose + H2O (R06513, EC 4.2.1.46). Catalysed by dTDP-glucose 4,6-dehydratase: rfbB (FBQ74_02495).
(3) dTDP-4-oxo-6-deoxy-D-glucose <=> dTDP-4-dehydro-beta-L-rhamnose (R06514, EC 5.1.3.13). Catalysed by dTDP-4-dehydrorhamnose 3,5-epimerase: rfbC (FBQ74_02485).
(4) dTDP-4-dehydro-beta-L-rhamnose <=> dTDP-L-rhamnose. dTDP-L-rhamnose + NADP+ <=> dTDP-4-dehydro-beta-L-rhamnose + NADPH + H+ (R02777, EC 1.1.1.133). Catalysed by dTDP-4-dehydrorhamnose reductase: rfbD (FBQ74_02490).

Reaction sequence 41 (genes listed for only part of it):
(1) D-Glucose 1-phosphate <=> UDP-glucose. UTP + D-Glucose 1-phosphate <=> Diphosphate + UDP-glucose (R00289, EC 2.7.7.9). Catalysed by UTP--glucose-1-phosphate uridylyltransferase: galU (FBQ74_13045).
(2) UDP-glucose <=> Amylose. Reaction R00292. No gene is listed for this step.
(3) From the substrate of step 1: D-Glucose 1-phosphate <=> ADP-glucose. ATP + D-Glucose 1-phosphate <=> Diphosphate + ADP-glucose (R00948, EC 2.7.7.27). Catalysed by glucose-1-phosphate adenylyltransferase: glgC (FBQ74_10090).
(4) ADP-glucose <=> Amylose. ADP-glucose + Amylose <=> ADP + Amylose (R02421, EC 2.4.1.21). Catalysed by starch synthase: glgA (FBQ74_01195).
(5) Amylose <=> Starch (R02110, EC 2.4.1.18). Catalysed by 1,4-alpha-glucan branching enzyme: glgB (FBQ74_07550), FBQ74_16145.

Reaction sequence 42:
(1) Octanoyl-[acp] <=> [Lipoyl-carrier protein E2]-N6-octanoyl-L-lysine. Octanoyl-[acp] + Lipoyl-carrier protein E2 <=> [Lipoyl-carrier protein E2]-N6-octanoyl-L-lysine + Acyl-carrier protein (R12427, EC 2.3.1.181). Catalysed by lipoyl(octanoyl) transferase: lipB (FBQ74_09140).
(2) [Lipoyl-carrier protein E2]-N6-octanoyl-L-lysine <=> Enzyme N6-(dihydrolipoyl)lysine. [Lipoyl-carrier protein E2]-N6-octanoyl-L-lysine + [Fe-S] cluster scaffold protein carrying a [4Fe-4S]2+ cluster + 2 S-Adenosyl-L-methionine + 2 Reduced [2Fe-2S] ferredoxin + 8 H+ <=> Enzyme N6-(dihydrolipoyl)lysine + [Fe-S] cluster scaffold protein + 2 Hydrogen sulfide + 4 Fe2+ + 2 L-Methionine + 2 5'-Deoxyadenosine + 2 Oxidized [2Fe-2S] ferredoxin (R12423, EC 2.8.1.8). Catalysed by lipoyl synthase: lipA (FBQ74_09145).
(3) From the substrate of step 1: Octanoyl-[acp] <=> [Glycine cleavage system H]-N6-octanoyl-L-lysine. Octanoyl-[acp] + Glycine cleavage system H <=> [Glycine cleavage system H]-N6-octanoyl-L-lysine + Acyl-carrier protein (R12428, EC 2.3.1.181). Catalysed by lipoyl(octanoyl) transferase: lipB.
(4) [Glycine cleavage system H]-N6-octanoyl-L-lysine <=> Dihydrolipoylprotein. [Glycine cleavage system H]-N6-octanoyl-L-lysine + [Fe-S] cluster scaffold protein carrying a [4Fe-4S]2+ cluster + 2 S-Adenosyl-L-methionine + 2 Reduced [2Fe-2S] ferredoxin + 8 H+ <=> Dihydrolipoylprotein + [Fe-S] cluster scaffold protein + 2 Hydrogen sulfide + 4 Fe2+ + 2 L-Methionine + 2 5'-Deoxyadenosine + 2 Oxidized [2Fe-2S] ferredoxin (R12424, EC 2.8.1.8). Catalysed by lipoyl synthase: lipA.

Reaction sequence 43:
(1) GMP <=> Guanosine. GMP + H2O <=> Guanosine + Orthophosphate (R01227, EC 3.1.3.5, 3.1.3.-). Catalysed by 5'/3'-nucleotidase: surE; GMP/IMP 5'-nucleotidase: FBQ74_16610.
(2) Guanosine <=> Guanine. Guanosine + Orthophosphate <=> Guanine + alpha-D-Ribose 1-phosphate (R02147, EC 2.4.2.1). Catalysed by purine-nucleoside/S-methyl-5'-thioadenosine phosphorylase / adenosine deaminase: pgeF.
(3) Guanine <=> Xanthine. Guanine + H2O <=> Xanthine + Ammonia (R01676, EC 3.5.4.3). Catalysed by guanine deaminase: guaD (FBQ74_10470).
(4) Xanthine <=> Urate. Reaction R02103 (FBQ74_16325, FBQ74_16320, FBQ74_16315), as in step 7 of reaction sequence 25.

Reaction sequence 44:
(1) 3-Phospho-D-glycerate <=> 3-Phosphonooxypyruvate. 3-Phospho-D-glycerate + NAD+ <=> 3-Phosphonooxypyruvate + NADH + H+ (R01513, EC 1.1.1.95). Catalysed by D-3-phosphoglycerate dehydrogenase / 2-oxoglutarate reductase: serA (FBQ74_04585).
(2) 3-Phosphonooxypyruvate <=> O-Phospho-L-serine. O-Phospho-L-serine + 2-Oxoglutarate <=> 3-Phosphonooxypyruvate + L-Glutamate (R04173, EC 2.6.1.52). Catalysed by phosphoserine aminotransferase: serC.
(3) O-Phospho-L-serine <=> L-Serine. O-Phospho-L-serine + H2O <=> L-Serine + Orthophosphate (R00582, EC 3.1.3.3). Catalysed by phosphoserine phosphatase: serB (FBQ74_05825).

The pathway described above: Metabolic pathways - Salinimonas iocasae
KEGG pathway salk01100
